29361.42 (emmamglass/ProbioticsAndWomensHealth): Terpenoid backbone biosynthesis
Organism: Faecalimonas nexilis
11 reactions and 13 genes.
The model file names no subsystems; reactions are grouped by the subsystem or pathway that their identifiers have in BiGG, VMH, KEGG or MetaCyc, so a group may be only a fragment of its pathway.
The model names genes by KEGG entries, such as rgn:RGna_00970. These are probably homologs, not this organism's own genes.

- 2-C-methyl-D-erythritol2-4-cyclodiphosphate + 2 H+ + 2 Reducedferredoxin ⇌ H2O + 1-Hydroxy-2-methyl-2-butenyl 4-diphosphate + 2 Oxidizedferredoxin in the cytosol. (E)-4-hydroxy-3-methylbut-2-en-1-yl-diphosphate:oxidized ferredoxin (EC 1.17.7.1), encoded by rgn:RGna_00970.
- NADH + H+ + 1-Hydroxy-2-methyl-2-butenyl 4-diphosphate → H2O + NAD + DMAPP in the cytosol. (E)-4-hydroxy-3-methylbut-2-en-1-yl diphosphate reductase (EC 1.17.1.2), encoded by mtho:MOTHE_c13140 or piv:NCTC13079_00754 or csci:HDCHBGLK_03207 or sth:STH1670.
- Isopentenyldiphosphate + DMAPP → PPi + H+ + Geranyldiphosphate in the cytosol. (2E,6E)-farnesyl diphosphate synthetase (EC 2.5.1.1), encoded by csci:HDCHBGLK_03108.
- Geranyldiphosphate + Isopentenyldiphosphate → PPi + H+ + Farnesyldiphosphate in the cytosol. (2E,6E)-farnesyl diphosphate synthase (EC 2.5.1.10), encoded by csci:HDCHBGLK_03108.
- Farnesyldiphosphate + 4 Isopentenyldiphosphate → all-trans-Heptaprenyl diphosphate + 4 PPi + 4 H+ in the cytosol. Heppp Synthase (EC 2.5.1.30), encoded by sth:STH903 or csci:HDCHBGLK_03195.
- Isopentenyldiphosphate + Farnesyldiphosphate → Geranylgeranyl diphosphate + PPi + H+ in the cytosol. Trans,Trans-Farnesyl-Diphosphate:Isopentenyl-Diphosphate Farnesyltranstransferase (EC 2.5.1.29), encoded by csci:HDCHBGLK_03108.
- NADPH + H+ + 1-Hydroxy-2-methyl-2-butenyl 4-diphosphate → NADP + Isopentenyldiphosphate + H2O in the cytosol. (E)-4-hydroxy-3-methylbut-2-en-1-yl diphosphate reductase (EC 1.17.1.2), encoded by mtho:MOTHE_c13140 or piv:NCTC13079_00754 or csci:HDCHBGLK_03207 or sth:STH1670.
- trans,trans,cis-Geranylgeranyl diphosphate + 7 Isopentenyldiphosphate → Bactoprenyl diphosphate + 7 PPi + 7 H+ in the cytosol. Di-Trans,Poly-Cis-Decaprenyl-Diphosphate:Isopentenyl-Diphosphate (EC 2.5.1.31), encoded by absi:A9CBEGH2_21060 or csci:HDCHBGLK_02750.
- 4--cytidine5-diphospho-2-C-methyl-D-erythritol + ATP ⇌ 2-phospho-4--cytidine5-diphospho-2-C-methyl-D-erythritol + ADP + H+ in the cytosol. Cdp-Me Kinase (EC 2.7.1.148), encoded by csci:HDCHBGLK_01441.
- 2-C-methyl-D-erythritol4-phosphate + NADP ⇌ NADPH + H+ + 1-deoxy-D-xylulose5-phosphate in the cytosol. 1-Deoxy-D-xylulose-5-phosphate isomeroreductase (EC 1.1.1.267), encoded by rgn:RGna_17125.
- CMP + 2-C-methyl-D-erythritol2-4-cyclodiphosphate → 2-phospho-4--cytidine5-diphospho-2-C-methyl-D-erythritol in the cytosol. 2-C-methyl-D-erythritol 2,4-cyclodiphosphate synthase (EC 4.6.1.12), encoded by rgn:RGna_01095.

Genes: mtho:MOTHE_c13140, piv:NCTC13079_00754, csci:HDCHBGLK_03207, sth:STH1670, sth:STH903, csci:HDCHBGLK_03195, rgn:RGna_00970, absi:A9CBEGH2_21060, csci:HDCHBGLK_02750, csci:HDCHBGLK_01441, rgn:RGna_17125, csci:HDCHBGLK_03108, rgn:RGna_01095